Terpenoid backbone biosynthesis - Shigella flexneri 8401 (serotype 5b)
KEGG pathway sfv00900
Organism: Shigella flexneri 8401 (serotype 5b) (Prokaryotes > Bacteria > Enterobacteria > Shigella)
Genes are placed on KEGG's reference pathway by orthology. The organism may not use every step.
Class: Metabolism > Metabolism of terpenoids and polyketides

Terpenoids, also known as isoprenoids, are a large class of natural products consisting of isoprene (C5) units. There are two biosynthetic pathways, the mevalonate pathway and the non-mevalonate pathway or the MEP/DOXP pathway, for the terpenoid building blocks: isopentenyl diphosphate (IPP) and dimethylallyl diphosphate (DMAPP). The action of prenyltransferases then generates higher-order building blocks: geranyl diphosphate (GPP), farsenyl diphosphate (FPP), and geranylgeranyl diphosphate (GGPP), which are the precursors of monoterpenoids (C10), sesquiterpenoids (C15), and diterpenoids (C20), respectively. Condensation of these building blocks gives rise to the precursors of sterols (C30) and carotenoids (C40). The MEP/DOXP pathway is absent in higher animals and fungi, but in green plants the MEP/DOXP and mevalonate pathways co-exist in separate cellular compartments. The MEP/DOXP pathway, operating in the plastids, is responsible for the formation of essential oil monoterpenes and linalyl acetate, some sesquiterpenes, diterpenes, and carotenoids and phytol. The mevalonate pathway, operating in the cytosol, gives rise to triterpenes, sterols, and most sesquiterpenes.

[C5 isoprenoid biosynthesis, non-mevalonate pathway (module M00096, complete in this genome)]
Step 1: D-Glyceraldehyde 3-phosphate + Pyruvate <=> 1-Deoxy-D-xylulose 5-phosphate. Pyruvate + D-Glyceraldehyde 3-phosphate <=> 1-Deoxy-D-xylulose 5-phosphate + CO2 (R05636, EC 2.2.1.7). Catalysed by 1-deoxy-D-xylulose-5-phosphate synthase: dxs (SFV_0385).
Step 2: 1-Deoxy-D-xylulose 5-phosphate => 2-C-Methyl-D-erythritol 4-phosphate. 2-C-Methyl-D-erythritol 4-phosphate + NADP+ <=> 1-Deoxy-D-xylulose 5-phosphate + NADPH + H+ (R05688, EC 1.1.1.267). Catalysed by 1-deoxy-D-xylulose-5-phosphate reductoisomerase: yaeM (SFV_0156).
Step 3: 2-C-Methyl-D-erythritol 4-phosphate => 4-(Cytidine 5'-diphospho)-2-C-methyl-D-erythritol. 2-C-Methyl-D-erythritol 4-phosphate + CTP <=> 4-(Cytidine 5'-diphospho)-2-C-methyl-D-erythritol + Diphosphate (R05633, EC 2.7.7.60). Catalysed by 2-C-methyl-D-erythritol 4-phosphate cytidylyltransferase: ygbP (SFV_2751).
Step 4: 4-(Cytidine 5'-diphospho)-2-C-methyl-D-erythritol => 2-Phospho-4-(cytidine 5'-diphospho)-2-C-methyl-D-erythritol. 4-(Cytidine 5'-diphospho)-2-C-methyl-D-erythritol + ATP <=> 2-Phospho-4-(cytidine 5'-diphospho)-2-C-methyl-D-erythritol + ADP (R05634, EC 2.7.1.148). Catalysed by 4-diphosphocytidyl-2-C-methyl-D-erythritol kinase: ychB (SFV_1222).
Step 5: 2-Phospho-4-(cytidine 5'-diphospho)-2-C-methyl-D-erythritol => 2-C-Methyl-D-erythritol 2,4-cyclodiphosphate. 2-Phospho-4-(cytidine 5'-diphospho)-2-C-methyl-D-erythritol <=> 2-C-Methyl-D-erythritol 2,4-cyclodiphosphate + CMP (R05637, EC 4.6.1.12). Catalysed by 2-C-methyl-D-erythritol 2,4-cyclodiphosphate synthase: ygbB (SFV_2752).
Step 6: 2-C-Methyl-D-erythritol 2,4-cyclodiphosphate => 1-Hydroxy-2-methyl-2-butenyl 4-diphosphate. 2-C-Methyl-D-erythritol 2,4-cyclodiphosphate + 2 Reduced ferredoxin <=> 1-Hydroxy-2-methyl-2-butenyl 4-diphosphate + H2O + 2 Oxidized ferredoxin (R08689, EC 1.17.7.1). Catalysed by (E)-4-hydroxy-3-methylbut-2-enyl-diphosphate synthase: gcpE (SFV_2562). Alternatively: 1-Hydroxy-2-methyl-2-butenyl 4-diphosphate + H2O + Oxidized flavodoxin <=> 2-C-Methyl-D-erythritol 2,4-cyclodiphosphate + Reduced flavodoxin (R10859, EC 1.17.7.3). Catalysed by (E)-4-hydroxy-3-methylbut-2-enyl-diphosphate synthase: gcpE.
Step 7: 1-Hydroxy-2-methyl-2-butenyl 4-diphosphate => Isopentenyl diphosphate. 1-Hydroxy-2-methyl-2-butenyl 4-diphosphate + 2 Reduced ferredoxin + 2 H+ <=> Isopentenyl diphosphate + 2 Oxidized ferredoxin + H2O (R05884, EC 1.17.7.4). Catalysed by 4-hydroxy-3-methylbut-2-en-1-yl diphosphate reductase: lytB (SFV_0023).
Step 8: Isopentenyl diphosphate <=> Dimethylallyl diphosphate (R01123, EC 5.3.3.2). Catalysed by isopentenyl-diphosphate Delta-isomerase: SFV_2937.

[C10-C20 isoprenoid biosynthesis, bacteria (module M00364, complete in this genome)]
Step 1: Dimethylallyl diphosphate + Isopentenyl diphosphate => Geranyl diphosphate. Dimethylallyl diphosphate + Isopentenyl diphosphate <=> Diphosphate + Geranyl diphosphate (R01658, EC 2.5.1.1). Catalysed by farnesyl diphosphate synthase: ispA (SFV_0386).
Step 2: Geranyl diphosphate + Isopentenyl diphosphate => trans,trans-Farnesyl diphosphate. Geranyl diphosphate + Isopentenyl diphosphate <=> Diphosphate + trans,trans-Farnesyl diphosphate (R02003, EC 2.5.1.10). Catalysed by farnesyl diphosphate synthase: ispA.
Step 3: trans,trans-Farnesyl diphosphate + Isopentenyl diphosphate => Geranylgeranyl diphosphate. Reaction R02061. No gene is listed for this step.

[Further reactions]
- Acetyl-CoA <=> Acetoacetyl-CoA. 2 Acetyl-CoA <=> CoA + Acetoacetyl-CoA (R00238, EC 2.3.1.9). Catalysed by acetyl-CoA C-acetyltransferase: yqeF (SFV_2922).
- trans-Anhydromevalonate 5-phosphate => Isopentenyl phosphate. trans-Anhydromevalonate 5-phosphate <=> Isopentenyl phosphate + CO2 (R12895, EC 4.1.1.126). Catalysed by flavin prenyltransferase: ubiX (SFV_2380), SFV_2759.
- 1-Hydroxy-2-methyl-2-butenyl 4-diphosphate => Dimethylallyl diphosphate. Dimethylallyl diphosphate + 2 Oxidized ferredoxin + H2O <=> 1-Hydroxy-2-methyl-2-butenyl 4-diphosphate + 2 Reduced ferredoxin + 2 H+ (R08210, EC 1.17.7.4). Catalysed by 4-hydroxy-3-methylbut-2-en-1-yl diphosphate reductase: lytB.
- trans,trans-Farnesyl diphosphate => di-trans,poly-cis-Undecaprenyl diphosphate. trans,trans-Farnesyl diphosphate + 8 Isopentenyl diphosphate <=> di-trans,poly-cis-Undecaprenyl diphosphate + 8 Diphosphate (R06447, EC 2.5.1.31). Catalysed by undecaprenyl diphosphate synthase: yaeS (SFV_0157).
- trans,trans-Farnesyl diphosphate => all-trans-Octaprenyl diphosphate. trans,trans-Farnesyl diphosphate + 5 Isopentenyl diphosphate <=> all-trans-Octaprenyl diphosphate + 5 Diphosphate (R09248, EC 2.5.1.90). Catalysed by octaprenyl-diphosphate synthase: ispB (SFV_3217).

[Compounds on the reference map, across all species]
Pyruvate; Acetyl-CoA; D-Glyceraldehyde 3-phosphate; Isopentenyl diphosphate; Dimethylallyl diphosphate; Acetoacetyl-CoA; Geranyl diphosphate; Geranylgeranyl diphosphate; (S)-3-Hydroxy-3-methylglutaryl-CoA; (R)-Mevalonate; trans,trans-Farnesyl diphosphate; Dolichyl diphosphate; (R)-5-Phosphomevalonate; (2E,6E)-Farnesol; (R)-5-Diphosphomevalonate; all-trans-Hexaprenyl diphosphate; cis-1,4-Polyisoprene; 2-trans,6-trans-Farnesal; all-trans-Nonaprenyl diphosphate; all-trans-Octaprenyl diphosphate; all-trans-Heptaprenyl diphosphate; Protein C-terminal S-farnesyl-L-cysteine; di-trans,poly-cis-Undecaprenyl diphosphate; Protein C-terminal S-farnesyl-L-cysteine methyl ester; Phytyl diphosphate; ditrans,polycis-Polyprenyl diphosphate; 2-C-Methyl-D-erythritol 4-phosphate; 4-(Cytidine 5'-diphospho)-2-C-methyl-D-erythritol; 2-Phospho-4-(cytidine 5'-diphospho)-2-C-methyl-D-erythritol; 1-Deoxy-D-xylulose 5-phosphate; 2-C-Methyl-D-erythritol 2,4-cyclodiphosphate; 1-Hydroxy-2-methyl-2-butenyl 4-diphosphate; Isoprene; 2-cis,6-trans-Farnesyl diphosphate; all-trans-Decaprenyl diphosphate; trans,octacis-Decaprenyl diphosphate; Farnesylcysteine; 2-cis,6-cis-Farnesyl diphosphate; tritrans,heptacis-Undecaprenyl diphosphate; trans,polycis-Polyprenyl diphosphate; S-Farnesyl protein; trans,trans-Farnesyl phosphate; Isopentenyl phosphate; (R)-Mevalonate 3-phosphate; (R)-Mevalonate 3,5-bisphosphate

[Modules complete in this genome]
- C10-C20 isoprenoid biosynthesis, bacteria (M00364)
- C5 isoprenoid biosynthesis, non-mevalonate pathway (M00096)
